ceramide degradation by alpha-oxidation in Hyphomicrobium nitrativorans
Subsystem of Hyphomicrobium-nitrativorans (paromita98/RECONSTRUCTION-OF-GENOME-SCALE-METABOLIC-MODEL), a genome-scale metabolic model of Hyphomicrobium nitrativorans. It holds 57 reactions and 8 genes.

reaction | equation | compartment | EC | gene rule | PMID
2,5-dioxopentanoate:NADP+ 5-oxidoreductase | H2O + NADP + 2,5-Dioxopentanoate <=> 2 H+ + 2-Oxoglutarate + NADPH | cytosol | 1.2.1.3, 1.1.1.70 | NC_022997_1_1481187_1479733 or NC_022997_1_2173854_2172439 or NC_022997_1_2432371_2430950 or NC_022997_1_2652127_2653641 | -
Formyl-CoA hydrolase | H2O + Formyl-CoA => 2 H+ + CoA + Formate | cytosol | 3.1.2.10 | - | -
Acetaldehyde:NAD+ oxidoreductase | H2O + NAD + Acetaldehyde => 2 H+ + NADH + Acetate | cytosol | 1.2.1.3, 1.1.1.70 | NC_022997_1_1481145_1479736 or NC_022997_1_2173845_2172439 or NC_022997_1_2432371_2430950 or NC_022997_1_2652127_2653641 | -
3-aminopropanal:NAD+ oxidoreductase | 2 H+ + NADH + beta-Alanine <=> H2O + NAD + 3-Aminopropanal | cytosol | 1.2.1.3, 1.1.1.70 | NC_022997_1_1481145_1479736 or NC_022997_1_2173845_2172439 or NC_022997_1_2432371_2430950 or NC_022997_1_2652127_2653641 | -
Butanoate:CoA ligase (AMP-forming) | ATP + CoA + Butyrate => H+ + AMP + PPi + Butyryl-CoA | cytosol | 6.2.1.3 | NC_022997_1_2398659_2400329 | -
Palmitate:CoA ligase (AMP-forming) | ATP + CoA + Palmitate => H+ + AMP + PPi + Palmitoyl-CoA | cytosol | 6.2.1.3 | NC_022997_1_2398659_2400329 | -
D-Glyceraldehyde:NAD+ oxidoreductase | H2O + NAD + D-Glyceraldehyde => 2 H+ + NADH + Glycerate | cytosol | 1.2.1.3, 1.1.1.70 | NC_022997_1_1481145_1479736 or NC_022997_1_2173845_2172439 or NC_022997_1_2432371_2430950 or NC_022997_1_2652127_2653641 | -
4-Aminobutyraldehyde:NAD+ oxidoreductase | H2O + NADP + 4-Aminobutanal => 2 H+ + NADPH + GABA | cytosol | 1.2.1.3, 1.1.1.70 | NC_022997_1_1481145_1479736 or NC_022997_1_2173845_2172439 or NC_022997_1_2432371_2430950 or NC_022997_1_2652127_2653641 | -
4-aminobutanal:NAD+ 1-oxidoreductase | H2O + NAD + 4-Aminobutanal => 2 H+ + NADH + GABA | cytosol | 1.2.1.3, 1.1.1.70 | NC_022997_1_1481145_1479736 or NC_022997_1_2173845_2172439 or NC_022997_1_2432371_2430950 or NC_022997_1_2652127_2653641 | -
Indole-3-acetaldehyde:NAD+ oxidoreductase | H2O + NAD + Indoleacetaldehyde <=> 2 H+ + NADH + Indoleacetate | cytosol | 1.2.1.3, 1.1.1.70 | NC_022997_1_1481145_1479736 or NC_022997_1_2173845_2172439 or NC_022997_1_2432371_2430950 or NC_022997_1_2652127_2653641 | -
2-Propyn-1-al:NAD+ oxidoreductase | H2O + NAD + 2-Propyn-1-al <=> 2 H+ + NADH + Propynoate | cytosol | 1.2.1.3, 1.1.1.70 | NC_022997_1_1481145_1479736 or NC_022997_1_2173845_2172439 or NC_022997_1_2432371_2430950 or NC_022997_1_2652127_2653641 | -
D-Glucuronolactone:NAD+ oxidoreductase | 2 H2O + NAD + Glucurone => 3 H+ + NADH + D-Glucarate | cytosol | 1.2.1.3, 1.1.1.70 | NC_022997_1_1481145_1479736 or NC_022997_1_2173845_2172439 or NC_022997_1_2432371_2430950 or NC_022997_1_2652127_2653641 | -
4-Trimethylammoniobutanal:NAD+ 1-oxidoreductase | H2O + NAD + 4-Trimethylammoniobutanal <=> 2 H+ + NADH + gamma-butyrobetaine | cytosol | 1.2.1.3, 1.1.1.70 | NC_022997_1_1481139_1479727 or NC_022997_1_2173845_2172439 or NC_022997_1_2432371_2430950 or NC_022997_1_2652127_2653641 | -
3,4-Dihydroxyphenylacetaldehyde:NAD+ oxidoreductase | H2O + NAD + Protocatechuatealdehyde <=> 2 H+ + NADH + Homoprotocatechuate | cytosol | 1.2.1.3, 1.1.1.70 | NC_022997_1_1481139_1479727 or NC_022997_1_2173845_2172439 or NC_022997_1_2432371_2430950 or NC_022997_1_2652127_2653641 | -
(S)-Methylmalonate semialdehyde:NAD+ oxidoreductase | H2O + NAD + 3-Oxo-2-methylpropanoate <=> 2 H+ + NADH + Methylmalonate | cytosol | 1.2.1.3, 1.1.1.70 | NC_022997_1_1481145_1479736 or NC_022997_1_2173845_2172439 or NC_022997_1_2432371_2430950 or NC_022997_1_2652127_2653641 | -
Imidazole acetaldehyde:NAD+ oxidoreductase | H2O + NAD + Imidazole acetaldehyde <=> 2 H+ + NADH + 4-Imidazoleacetate | cytosol | 1.2.1.3, 1.1.1.70 | NC_022997_1_1481145_1479736 or NC_022997_1_2173845_2172439 or NC_022997_1_2432371_2430950 or NC_022997_1_2652127_2653641 | -
3alpha,7alpha-Dihydroxy-5beta-cholestan-26-al:NAD+ oxidoreductase | H2O + NAD + 3alpha,7alpha-Dihydroxy-5beta-cholestan-26-al <=> 2 H+ + NADH + 3alpha,7alpha-Dihydroxy-5beta-cholestanate | cytosol | 1.2.1.3, 1.1.1.70 | NC_022997_1_1481145_1479736 or NC_022997_1_2173845_2172439 or NC_022997_1_2432371_2430950 or NC_022997_1_2652127_2653641 | -
3,4-Dihydroxymandelaldehyde:NAD+ oxidoreductase | H2O + NAD + 3,4-Dihydroxymandelaldehyde <=> 2 H+ + NADH + Dihydroxymandelic acid | cytosol | 1.2.1.3, 1.1.1.70 | NC_022997_1_1481145_1479736 or NC_022997_1_2173845_2172439 or NC_022997_1_2432371_2430950 or NC_022997_1_2652127_2653641 | -
3-Methoxy-4-hydroxyphenylglycolaldehyde:NAD+ oxidoreductase | H2O + NAD + 3-Methoxy-4-hydroxyphenylglycolaldehyde <=> 2 H+ + NADH + Vanillylmandelic acid | cytosol | 1.2.1.3, 1.1.1.70 | NC_022997_1_1481145_1479736 or NC_022997_1_2173845_2172439 or NC_022997_1_2432371_2430950 or NC_022997_1_2652127_2653641 | -
5-Hydroxyindoleacetaldehyde:NAD+ oxidoreductase | H2O + NAD + 5-Hydroxyindoleacetaldehyde <=> 2 H+ + NADH + 5-Hydroxyindoleacetate | cytosol | 1.2.1.3, 1.1.1.70 | NC_022997_1_1481145_1479736 or NC_022997_1_2173845_2172439 or NC_022997_1_2432371_2430950 or NC_022997_1_2652127_2653641 | -
N4-Acetylaminobutanal:NAD+ oxidoreductase | H2O + NAD + N4-Acetylaminobutanal <=> 2 H+ + NADH + 4-Acetamidobutanoate | cytosol | 1.2.1.3, 1.1.1.70 | NC_022997_1_1481145_1479736 or NC_022997_1_2173845_2172439 or NC_022997_1_2432371_2430950 or NC_022997_1_2652127_2653641 | -
Chloroacetaldehyde:NAD+ oxidoreductase | H2O + NAD + 2-Chloroethanal <=> 2 H+ + NADH + Chloroacetic acid | cytosol | 1.2.1.3, 1.1.1.70 | NC_022997_1_1481145_1479736 or NC_022997_1_2173845_2172439 or NC_022997_1_2432371_2430950 or NC_022997_1_2652127_2653641 | -
Aldehyde:NAD+ oxidoreductase | H2O + NAD + Perillaldehyde <=> 2 H+ + NADH + Perillic acid | cytosol | 1.2.1.3, 1.1.1.70 | NC_022997_1_1481145_1479736 or NC_022997_1_2173845_2172439 or NC_022997_1_2432371_2430950 or NC_022997_1_2652127_2653641 | -
FACOAL140(ISO) | ATP + CoA + fa1 => AMP + PPi + fa1coa | cytosol | 6.2.1.3 | NC_022997_1_2398659_2400329 | -
FACOAL150(anteiso) | ATP + CoA + fa4 => AMP + PPi + fa4coa | cytosol | 6.2.1.3 | NC_022997_1_2398659_2400329 | -
FACOAL150(ISO) | ATP + CoA + fa3 => AMP + PPi + fa3coa | cytosol | 6.2.1.3 | NC_022997_1_2398659_2400329 | -
FACOAL160(ISO) | ATP + CoA + fa6 => AMP + PPi + fa6coa | cytosol | 6.2.1.3 | NC_022997_1_2398659_2400329 | -
FACOAL170(anteiso) | ATP + CoA + fa12 => AMP + PPi + fa12coa | cytosol | 6.2.1.3 | NC_022997_1_2398659_2400329 | -
FACOAL170(ISO) | ATP + CoA + fa11 => AMP + PPi + fa11coa | cytosol | 6.2.1.3 | NC_022997_1_2398659_2400329 | -
acyl-coenzyme A ligase | ATP + CoA + Myristic acid => H+ + AMP + PPi + Myristoyl-CoA | cytosol | 6.2.1.3 | NC_022997_1_2398659_2400329 | -
fatty-acid-CoA ligase (decanoate transport via vectoral Co-A coupling) | ATP [cytosol] + CoA [cytosol] + H+ [extracellular space] + Decanoate [extracellular space] => 2 H+ [cytosol] + AMP [cytosol] + PPi [cytosol] + Decanoyl-CoA [cytosol] | several | 6.2.1.3 | NC_022997_1_2398659_2400329 | -
fatty-acid-CoA ligase (dodecanoate transport via vectoral Co-A coupling) | ATP [cytosol] + CoA [cytosol] + H+ [extracellular space] + ddca [extracellular space] => 2 H+ [cytosol] + AMP [cytosol] + PPi [cytosol] + Lauroyl-CoA [cytosol] | several | 6.2.1.3 | NC_022997_1_2398659_2400329 | -
fatty-acid-CoA ligase (tetradecanoate transport via vectoral Co-A coupling) | ATP [cytosol] + CoA [cytosol] + H+ [extracellular space] + Myristic acid [extracellular space] => 2 H+ [cytosol] + AMP [cytosol] + PPi [cytosol] + Myristoyl-CoA [cytosol] | several | 6.2.1.3 | NC_022997_1_2398659_2400329 | -
fatty-acid-CoA ligase (tetradecenoate transport via vectoral Co-A coupling) | ATP [cytosol] + CoA [cytosol] + H+ [extracellular space] + tetradecenoate [extracellular space] => H+ [cytosol] + AMP [cytosol] + PPi [cytosol] + Tetradecenoyl-CoA [cytosol] | several | 6.2.1.3 | NC_022997_1_2398659_2400329 | -
fatty-acid-CoA ligase (hexadecanoate transport via vectoral Co-A coupling) | ATP [cytosol] + CoA [cytosol] + H+ [extracellular space] + Palmitate [extracellular space] => 2 H+ [cytosol] + AMP [cytosol] + PPi [cytosol] + Palmitoyl-CoA [cytosol] | several | 6.2.1.3 | NC_022997_1_2398659_2400329 | -
fatty-acid-CoA ligase (hexadecenoate transport via vectoral Co-A coupling) | ATP [cytosol] + CoA [cytosol] + H+ [extracellular space] + hexadecenoate [extracellular space] => H+ [cytosol] + AMP [cytosol] + PPi [cytosol] + Hexadecenoyl-CoA [cytosol] | several | 6.2.1.3 | NC_022997_1_2398659_2400329 | -
fatty-acid-CoA ligase (octadecanoate transport via vectoral Co-A coupling) | ATP [cytosol] + CoA [cytosol] + H+ [extracellular space] + ocdca [extracellular space] => 2 H+ [cytosol] + AMP [cytosol] + PPi [cytosol] + strcoa [cytosol] | several | 6.2.1.3 | NC_022997_1_2398659_2400329 | -
fatty-acid-CoA ligase (octadecenoate transport via vectoral Co-A coupling) | ATP [cytosol] + CoA [cytosol] + H+ [extracellular space] + octadecenoate [extracellular space] => H+ [cytosol] + AMP [cytosol] + PPi [cytosol] + Octadecenoyl-CoA [cytosol] | several | 6.2.1.3 | NC_022997_1_2398659_2400329 | -
fatty-acid-CoA ligase (hexanoate transport via vectoral Co-A coupling) | ATP [cytosol] + CoA [cytosol] + H+ [extracellular space] + Hexanoate [extracellular space] => 2 H+ [cytosol] + AMP [cytosol] + PPi [cytosol] + Hexanoyl-CoA [cytosol] | several | 6.2.1.3 | NC_022997_1_2398659_2400329 | -
fatty-acid-CoA ligase (octanoate transport via vectoral Co-A coupling) | ATP [cytosol] + CoA [cytosol] + H+ [extracellular space] + octanoate [extracellular space] => 2 H+ [cytosol] + AMP [cytosol] + PPi [cytosol] + Octanoyl-CoA [cytosol] | several | 6.2.1.3 | NC_022997_1_2398659_2400329 | -
fatty-acid--CoA ligase (octadecynoate) | ATP + CoA + octadecynoate => AMP + PPi + Octadecynoyl-CoA | cytosol | 6.2.1.3 | NC_022997_1_2398659_2400329 | -
acyl-coenzyme A ligase | ATP + CoA + ocdca => H+ + AMP + PPi + strcoa | cytosol | 6.2.1.3 | NC_022997_1_2398659_2400329 | -
acyl-coenzyme A ligase | ATP + CoA + ddca => H+ + AMP + PPi + Lauroyl-CoA | cytosol | 6.2.1.3 | NC_022997_1_2398659_2400329 | -
fatty-acid--CoA ligase (decanoate), peroxisomal | ATP + CoA + Decanoate => H+ + AMP + PPi + Decanoyl-CoA | cytosol | 6.2.1.3 | NC_022997_1_2398659_2400329 | -
1-octanal dehydrogenase (NAD+) | H2O + NAD + octanal <=> 2 H+ + NADH + octanoate | cytosol | 1.2.1.3, 1.1.1.70 | NC_022997_1_1481145_1479736 or NC_022997_1_2173845_2172439 or NC_022997_1_2432371_2430950 or NC_022997_1_2652127_2653641 | -
octanoyl-CoA ligase | ATP + CoA + octanoate => H+ + AMP + PPi + Octanoyl-CoA | cytosol | 6.2.1.3 | NC_022997_1_2398659_2400329 | -
fatty aldehyde dehydrogenase | H2O + NAD + 1-Octanal <=> 2 H+ + NADH + octanoate | cytosol | 1.2.1.3, 1.1.1.70 | NC_022997_1_1481145_1479736 or NC_022997_1_2173845_2172439 or NC_022997_1_2432371_2430950 or NC_022997_1_2652127_2653641 | -
fatty-acid--CoA ligase (Iso-C16:1) | ATP + CoA + Fatty acid (Iso-C16:1) <=> H+ + AMP + PPi + Iso-C16:1 CoA | cytosol | 6.2.1.3 | NC_022997_1_2398659_2400329 | -
fatty-acid--CoA ligase (anteiso-C17:1) | ATP + CoA + Fatty acid (Anteiso-C17:1) <=> H+ + AMP + PPi + Anteiso-C17:1 CoA | cytosol | 6.2.1.3 | NC_022997_1_2398659_2400329 | -
fatty-acid--CoA ligase (Iso-C17:1) | ATP + CoA + Fatty acid (Iso-C17:1) <=> H+ + AMP + PPi + Iso-C17:1 CoA | cytosol | 6.2.1.3 | NC_022997_1_2398659_2400329 | -
fatty-acid--CoA ligase (Iso-C14:0) | ATP + CoA + fa1 => AMP + PPi + Iso-C14:0 CoA | cytosol | 6.2.1.3 | NC_022997_1_2398659_2400329 | -
fatty-acid--CoA ligase (anteiso-C15:0) | ATP + CoA + fa4 => AMP + PPi + Anteiso-C15:0 CoA | cytosol | 6.2.1.3 | NC_022997_1_2398659_2400329 | -
fatty-acid--CoA ligase (Iso-C15:0) | ATP + CoA + fa3 => AMP + PPi + Iso-C15:0 CoA | cytosol | 6.2.1.3 | NC_022997_1_2398659_2400329 | -
fatty-acid--CoA ligase (Iso-C16:0) | ATP + CoA + fa6 => AMP + PPi + Iso-C16:0 CoA | cytosol | 6.2.1.3 | NC_022997_1_2398659_2400329 | -
fatty-acid--CoA ligase (Iso-C17:0) | ATP + CoA + fa11 => AMP + PPi + Iso-C17:0 CoA | cytosol | 6.2.1.3 | NC_022997_1_2398659_2400329 | -
acyl coa transferase (c18:1(c9)) | ATP + CoA + Oleate => H+ + AMP + PPi + cis-octadec-9-enoyl-coa | cytosol | 6.2.1.3 | NC_022997_1_2398659_2400329 | -
3-Butyn-1-al:NAD+ oxidoreductase | H2O + NAD + 3-Butyn-1-al <=> 2 H+ + NADH + 3-Butynoate | cytosol | 1.2.1.3, 1.1.1.70 | NC_022997_1_1481145_1479736 or NC_022997_1_2173845_2172439 or NC_022997_1_2432371_2430950 or NC_022997_1_2652127_2653641 | -